Gut microbiome atlas model msp_0171: Nitrotoluene degradation
Organism: Blautia hansenii (metagenomic species pangenome msp_0171)
3 reactions.
The model file names no subsystems; reactions are grouped by the subsystem or pathway that their identifiers have in BiGG, VMH, KEGG or MetaCyc, so a group may be only a fragment of its pathway.

- 2 NADPH + 2 H+ + Trinitrotoluene → H2O + 2 NADP + 4-Hydroxylamino-2,6-dinitrotoluene in the cytosol. rxn07804 (EC 1.-.-.-), no gene assigned.
- 2 NADH + 2 H+ + Trinitrotoluene → H2O + 2 NAD + 4-Hydroxylamino-2,6-dinitrotoluene in the cytosol. rxn07807 (EC 1.-.-.-), no gene assigned.
- 2 NADH + 2 H+ + Trinitrotoluene ⇌ H2O + 2 NAD + 2-Hydroxylamino-4,6-dinitrotoluene in the cytosol. rxn07832 (EC 1.-.-.-), no gene assigned.